One subsystem of manualGapfilling (sysbiolux/ISB705MetabolicNetworkModeling), a genome-scale metabolic model of Arabidopsis thaliana: 3 reactions and 1 gene.

1. TCM4
   Citrate_c [unknownCompartment3] ⇌ Citrate_m [unknownCompartment5]
   Genes: AT1G02260
   Note: GENE_LIST: AT1G02260
Gene Name: T6A9.21
Enzyme Name:
EC:

2. TCV5
   Citrate_c [unknownCompartment3] ⇌ Citrate_v [unknownCompartment7]
   Note: GENE_LIST:
Gene Name:
Enzyme Name:
EC:

3. TCX14
   Citrate_c [unknownCompartment3] ⇌ Citrate_x [unknownCompartment8]
   Genes: AT1G02260
   Note: GENE_LIST: AT1G02260
Gene Name: T6A9.21
Enzyme Name:
EC:

Subsystem: Citrate transporter